beta-Alanine metabolism in Mycolicibacterium flavescens
Subsystem of 1776.13 (emmamglass/ProbioticsAndWomensHealth), a genome-scale metabolic model of Mycolicibacterium flavescens. It holds 9 reactions and 122 genes.
The model file names no subsystems; reactions are grouped by the subsystem or pathway that their identifiers have in BiGG, VMH, KEGG or MetaCyc, so a group may be only a fragment of its pathway.
Identifiers like mhas:MHAS_03101 are KEGG genes, often of other species, which seem to stand in for this genome's matching genes.

1. 3-Hydroxypropionyl-CoA hydro-lyase, EC 4.2.1.116, 4.2.1.17
   3-Hydroxypropanoyl-CoA ⇌ Acrylyl-CoA + H2O  (cytosol)
   Genes: mhas:MHAS_03101 or mphl:MPHLCCUG_01865 or mrh:MycrhN_1189 or mphl:MPHLCCUG_01989 or mphl:MPHLCCUG_00948 or mdu:MDUV_31490 or msp:Mspyr1_46770 or dex:HWD60_13890 or aja:AJAP_28295 or mva:Mvan_4253 or mdu:MDUV_30950 or sdf:ACG33_12435 or mphl:MPHLCCUG_04137 or mdu:MDUV_51180 or mhas:MHAS_02950 or mphl:MPHLCCUG_04271 or mcb:Mycch_4550 or mhas:MHAS_00736 or mphl:MPHLCCUG_03191 or mhas:MHAS_00199 or mmal:CKJ54_17920 or mdu:MDUV_31580 or mthn:4412656_03245 or msa:Mycsm_05402 or mfj:MFLOJ_43190 or mav:MAV_2551 or msa:Mycsm_01531 or mphl:MPHLCCUG_04270 or mrh:MycrhN_0739 or mphl:MPHLCCUG_04881 or mphl:MPHLCCUG_02875 or mvq:MYVA_4022 or mye:AB431_01850 or mphl:MPHLCCUG_03658 or msa:Mycsm_00898 or mphl:MPHLCCUG_01899 or mdx:BTO20_31090 or mphl:MPHLCCUG_00240 or mrh:MycrhN_0471 or mcht:MCHIJ_42380 or mir:OCQ_28620 or mphl:MPHLCCUG_03577

2. Propanoyl-Coa:(Acceptor) 2,3-Oxidoreductase, EC 1.3.99.3
   Acrylyl-CoA + FADH2 → FAD + Propionyl-CoA  (cytosol)
   Genes: mva:Mvan_4210 or bgz:XH91_29065 or mhas:MHAS_03166 or mmi:MMAR_3982 or psee:FRP1_20730 or mvq:MYVA_4007 or mphl:MPHLCCUG_01768 or gor:KTR9_2786 or rpe:RPE_3823 or mdu:MDUV_07610 or eke:EK0264_09235 or paut:Pdca_33090 or boz:DBV39_08730 or fal:FRAAL2621 or mav:MAV_2593 or rpc:RPC_2197 or mmc:Mmcs_0098 or sand:H3309_14440 or pseh:XF36_10175 or rpt:Rpal_1908 or mhas:MHAS_01396 or mmc:Mmcs_1900 or bxe:Bxe_C0702 or mdu:MDUV_30850 or mdu:MDUV_04690 or mphl:MPHLCCUG_01757 or rca:Rcas_1889 or mhas:MHAS_03063 or mthn:4412656_03250 or err:DVR09_05375 or mit:OCO_13430 or rpa:RPA1710 or mdu:MDUV_20350 or msa:Mycsm_06282 or mhas:MHAS_03065 or bic:LMTR13_05485 or mdu:MDUV_31540 or rpa:RPA1709 or mhas:MHAS_03154 or sgs:AVL59_19655 or mdx:BTO20_07320 or rha:RHA1_ro10306 or fre:Franean1_4497 or mav:MAV_1877 or mvq:MYVA_3750 or psey:GU243_03785 or mrh:MycrhN_5485 or reh:H16_B0722 or mrh:MycrhN_4251 or rpa:RPA4798

3. Primary-Amine Oxidase, EC 1.4.3.21, 1.4.3.22, 1.4.3.6
   1,3-Propanediamine + H2O + O2 → 3-Aminopropanal + NH3 + H2O2  (cytosol)
   Genes: mmc:Mmcs_2000 or msa:Mycsm_03689

4. 3-aminopropanal:NAD+ oxidoreductase, EC 1.2.1.-, 1.2.1.19, 1.2.1.3
   H2O + NAD + 3-Aminopropanal ⇌ beta-Alanine + NADH + 2 H+  (cytosol)
   Genes: rop:ROP_pROB01-04030 or mhas:MHAS_03168 or mthn:4412656_03233 or mphl:MPHLCCUG_00064 or mdu:MDUV_22830 or mit:OCO_13440 or mhas:MHAS_01019 or mdu:MDUV_31420 or mhas:MHAS_03122 or mit:OCO_38460 or mdu:MDUV_30430 or msa:Mycsm_02123 or myv:G155_01255 or mrh:MycrhN_1503 or msa:Mycsm_03185 or mva:Mvan_4953 or mdu:MDUV_35040 or mit:OCO_33880 or msa:Mycsm_05677 or psea:WY02_17810 or mphl:MPHLCCUG_03719 or mphl:MPHLCCUG_01568

5. 3-Aminopropanoate:2-oxoglutarate aminotransferase, EC 2.6.1.19, 2.6.1.55
   2-Oxoglutarate + beta-Alanine ⇌ 3-Oxopropanoate + L-Glutamate  (cytosol)
   Genes: msa:Mycsm_02726 or mgo:AFA91_27115

6. 3-Oxopropanoate:NAD+ oxidoreductase (decarboxylating,, EC 1.2.1.18, 1.2.1.27
   NAD + CoA + 3-Oxopropanoate ⇌ NADH + CO2 + Acetyl-CoA  (cytosol)
   Genes: mphl:MPHLCCUG_01364

7. 3-Oxopropanoate:NADP+ oxidoreductase (decarboxylating,, EC 1.2.1.18
   NADP + CoA + 3-Oxopropanoate ⇌ NADPH + CO2 + Acetyl-CoA  (cytosol)
   Genes: mphl:MPHLCCUG_01364

8. Pantoate:Beta-Alanine Ligase (Amp-Forming), EC 6.3.2.1
   ATP + beta-Alanine + Pantoate → PAN + PPi + AMP + 2 H+  (cytosol)
   Genes: mphl:MPHLCCUG_00446

9. L-Aspartate 1-Carboxy-Lyase (Beta-Alanine-Forming), EC 4.1.1.11, 4.1.1.15
   L-Aspartate + H+ → beta-Alanine + CO2  (cytosol)
   Genes: mphl:MPHLCCUG_01428 or mrh:MycrhN_2201